Anaplerotic Reactions in Escherichia coli (genome 562.60615)
Subsystem of BiGGr 562_60615, a genome-scale metabolic model of Escherichia coli (genome 562.60615). It holds 7 reactions and 10 genes.
The model file names no subsystems; reactions are grouped by the subsystem or pathway that their identifiers have in BiGG, VMH, KEGG or MetaCyc, so a group may be only a fragment of its pathway.

reaction | equation | compartment | EC | gene rule | PMID
Isocitrate lyase | isocitrate(3-) → glyoxylate + succinate(2-) | cytosol | 4.1.3.1 | EPLELBPG_02423 | -
malate synthase | acetyl-CoA(4-) + glyoxylate + water → coenzyme A(4-) + hydron + (S)-malate(2-) | cytosol | 2.3.3.9 | EPLELBPG_02424 or EPLELBPG_03489 | -
malic enzyme (NAD) | (S)-malate(2-) + NAD(1-) → carbon dioxide + NADH(2-) + pyruvate | cytosol | 1.1.1.38, 1.1.1.39 | EPLELBPG_00444 | -
malic enzyme (NADP) | (S)-malate(2-) + NADP(3-) → carbon dioxide + NADPH(4-) + pyruvate | cytosol | 1.1.1.40 | EPLELBPG_04144 | -
inorganic triphosphatase | water + triphosphate(4-) → hydron + hydrogenphosphate + diphosphate(3-) | cytosol | 3.6.1.25 | EPLELBPG_04098 or EPLELBPG_03793 or EPLELBPG_03401 | -
phosphoenolpyruvate carboxykinase | ATP(4-) + oxaloacetate(2-) → ADP(3-) + carbon dioxide + phosphonatoenolpyruvate | cytosol | 4.1.1.49 | EPLELBPG_03067 | -
phosphoenolpyruvate carboxylase | carbon dioxide + water + phosphonatoenolpyruvate → hydron + oxaloacetate(2-) + hydrogenphosphate | cytosol | 4.1.1.31 | EPLELBPG_02484 | -